Organism: Saccharomyces cerevisiae S288C
Source: YMDB

Proteins:
Probable 1-acyl-sn-glycerol-3-phosphate acyltransferase (SLC1, YDL052C, P33333); Glycerol-3-phosphate O-acyltransferase 1 (GPT1, YBL011W, P32784); Glycerol-3-phosphate O-acyltransferase 2 (GPT2, YKR067W, P36148); Lysophospholipid acyltransferase (ALE1, YOR175C, Q08548); CDP-diacylglycerol--glycerol-3-phosphate 3-phosphatidyltransferase (PGS1, YCL004W, P25578); Phosphatidate cytidylyltransferase (CDS1, YBR029C, P38221); Cardiolipin synthase (CRD1, YDL142C, Q07560); Lipase 5 (TGL5, YOR081C, Q12043); Lipase 4 (TGL4, YKR089C, P36165); Phosphatidylglycerophosphatase GEP4, mitochondrial (GEP4, YHR100C, P38812); Taz1p (N1NWI7); Cld1p (N1P9W4); Mitochondrial distribution and morphology protein 35 (MDM35, YKL053C-A, O60200); Mitochondrial distribution and morphology protein 10 (MDM10, YAL010C, P18409); Maintenance of mitochondrial morphology protein 1 (MMM1, YLL006W, P41800); Mitochondrial distribution and morphology protein 34 (MDM34, YGL219C, P53083); Phosphatidate cytidylyltransferase, mitochondrial (TAM41, YGR046W, P53230); Protein UPS1, mitochondrial (UPS1, YLR193C, Q05776); Lysophosphatidic acid:oleoyl-CoA acyltransferase 1 (LOA1, YPR139C, Q06508); Mitochondrial distribution and morphology protein 12 (MDM12, YOL009C, Q92328)

Metabolites:
Coenzyme A; Glycerol 3-phosphate; Pyrophosphate; LPA(16:0/0:0); Cytidine triphosphate; Palmityl-CoA; Dihydroxyacetone phosphate; Cytidine monophosphate; NADPH; NADP; hexadec-2-enoyl-CoA; palmitoyl-CoA; hydron; water; phosphate; PA(16:0/16:1(9Z)); CL(12:0/14:1(11Z)/18:1(11Z)/18:1(11Z)); 1-MLCL(0:0/16:0/16:0/16:0); 2-MLCL(16:0/16:0/16:0/0:0); CDP-DG(12:0/14:1(11Z)); CDP-DG(18:1(11Z)/18:1(11Z)); PA(12:0/14:1(11Z)); PGP(16:0/16:0); PG(16:0/16:0); Glycerone phosphate

Reactions of these enzymes among the pathway's metabolites:
1. PA(12:0/14:1(11Z)) + Hydrogen Ion + Cytidine triphosphate => Pyrophosphate + CDP-DG(12:0/14:1(11Z)); enzyme: Phosphatidate cytidylyltransferase (CDS1), Phosphatidate cytidylyltransferase, mitochondrial (TAM41)
2. CDP-DG(12:0/14:1(11Z)) + Glycerol 3-phosphate => PGP(16:0/16:0) + Hydrogen Ion + Cytidine monophosphate; enzyme: CDP-diacylglycerol--glycerol-3-phosphate 3-phosphatidyltransferase (PGS1)
3. PGP(16:0/16:0) + water => phosphate + PG(16:0/16:0); enzyme: Phosphatidylglycerophosphatase GEP4, mitochondrial (GEP4)
4. PG(16:0/16:0) + CDP-DG(18:1(11Z)/18:1(11Z)) => Cytidine monophosphate + Hydrogen Ion + CL(12:0/14:1(11Z)/18:1(11Z)/18:1(11Z)); enzyme: Cardiolipin synthase (CRD1)
5. CL(12:0/14:1(11Z)/18:1(11Z)/18:1(11Z)) => 1-MLCL(0:0/16:0/16:0/16:0); enzyme: Cld1p (N1P9W4)
6. 2-MLCL(16:0/16:0/16:0/0:0) => CL(12:0/14:1(11Z)/18:1(11Z)/18:1(11Z)); enzyme: Taz1p (N1NWI7)

Pathway: Cardiolipin Biosynthesis CL(12:0/14:1(11Z)/18:1(11Z)/18:1(11Z)) (PW006492)